Drug metabolism - cytochrome P450 in Helicobacter pylori BM012A
Subsystem of 1407462.3 (emmamglass/PATHGENN), a genome-scale metabolic model of Helicobacter pylori BM012A. It holds 3 reactions and 1 gene.
The model file names no subsystems; reactions are grouped by the subsystem or pathway that their identifiers have in BiGG, VMH, KEGG or MetaCyc, so a group may be only a fragment of its pathway.
Gene identifiers with a prefix, such as hya:HY04AAS1_1631, appear to be sequence matches in KEGG and can belong to other species.

- 2-Phenyl-1,3-propanediol monocarbamate + NAD ⇌ 3-Carbamoyl-2-phenylpropionaldehyde + NADH + H+ in the cytosol. 2-phenyl-1,3-propanediol monocarbamate:NAD+ oxidoreductase (EC 1.1.1.1), encoded by hya:HY04AAS1_1631.
- 4-Hydroxy-5-phenyltetrahydro-1,3-oxazin-2-one + NAD → 5-Phenyl-1,3-oxazinane-2,4-dione + NADH + H+ in the cytosol. 4-hydroxy-5-phenyltetrahydro-1,3-oxazin-2-one:NAD+ oxidoreductase (EC 1.1.1.1), encoded by hya:HY04AAS1_1631.
- Aldophosphamide + NADH + H+ ⇌ Alcophosphamide + NAD in the cytosol. alcophosphamide:NAD+ oxidoreductase (EC 1.1.1.1), encoded by hya:HY04AAS1_1631.